Cardiolipin Biosynthesis CL(22:6(4Z,7Z,10Z,13Z,16Z,19Z)/16:0/16:0/20:5(5Z,8Z,11Z,14Z,17Z)) (SMP0234209)

Organism: Homo sapiens
Category: Metabolite Pathway / Metabolic

Reactions among these elements
1. Cytidine triphosphate + PA(22:6(4Z,7Z,10Z,13Z,16Z,19Z)/16:0) => Pyrophosphate + CDP-DG(22:6(4Z,7Z,10Z,13Z,16Z,19Z)/16:0); enzyme: Phosphatidate cytidylyltransferase 2 (CDS2)
2. Dihydroxyacetone phosphate + NADH => Glycerol 3-phosphate + NAD; enzyme: Glycerol-3-phosphate dehydrogenase [NAD(+)], cytoplasmic (GPD1)
3. CDP-DG(22:6(4Z,7Z,10Z,13Z,16Z,19Z)/16:0) + Glycerol 3-phosphate => PGP(22:6(4Z,7Z,10Z,13Z,16Z,19Z)/16:0) + Cytidine monophosphate; enzyme: CDP-diacylglycerol--glycerol-3-phosphate 3-phosphatidyltransferase, mitochondrial (PGS1)
4. Docosahexaenoyl-CoA + Glycerol 3-phosphate => Coenzyme A + LysoPA(22:6(4Z,7Z,10Z,13Z,16Z,19Z)/0:0); enzyme: Glycerol-3-phosphate acyltransferase (GPAM)

Proteins
Glycerol-3-phosphate dehydrogenase [NAD(+)], cytoplasmic (GPD1, P21695); 1-Acyl-sn-glycerol-3-phosphate acyltransferase epsilon (AGPAT5, Q9NUQ2); Phosphatidate cytidylyltransferase 2 (CDS2, O95674); CDP-diacylglycerol--glycerol-3-phosphate 3-phosphatidyltransferase, mitochondrial (PGS1, Q32NB8); Phosphatidylglycerophosphatase and protein-tyrosine phosphatase 1 (PTPMT1, Q8WUK0); Cardiolipin synthase (CRLS1, Q9UJA2); Glycerol-3-phosphate acyltransferase

Genes in the diagram
GPAM

Metabolites
CDP-DG(16:0/20:5(5Z,8Z,11Z,14Z,17Z)); CDP-DG(22:6(4Z,7Z,10Z,13Z,16Z,19Z)/16:0); Coenzyme A; Cytidine monophosphate; Cytidine triphosphate; Dihydroxyacetone phosphate; Docosahexaenoyl-CoA; Glycerol 3-phosphate; Hydrogen Ion; LysoPA(22:6(4Z,7Z,10Z,13Z,16Z,19Z)/0:0); NAD; NADH; PA(22:6(4Z,7Z,10Z,13Z,16Z,19Z)/16:0); PG(16:0/16:0); PGP(22:6(4Z,7Z,10Z,13Z,16Z,19Z)/16:0); Phosphate; Pyrophosphate; Water

Description
Cardiolipin (CL) is an important component of the inner mitochondrial membrane where it constitutes about 20% of the total lipid composition. It is essential for the optimal function of numerous enzymes that are involved in mitochondrial energy metabolism (Wikipedia). Cardiolipin biosynthesis occurs mainly in the mitochondria, but there also exists an alternative synthesis route for CDP-diacylglycerol that takes place in the endoplasmic reticulum. This second route may supplement this pathway. All membrane-localized enzymes are coloured dark green in the image. First, dihydroxyacetone phosphate (or glycerone phosphate) from glycolysis is used by the cytosolic enzyme glycerol-3-phosphate dehydrogenase [NAD(+)] to synthesize sn-glycerol 3-phosphate. Second, the mitochondrial outer membrane enzyme glycerol-3-phosphate acyltransferase esterifies an acyl-group to the sn-1 position of sn-glycerol 3-phosphate to form 1-acyl-sn-glycerol 3-phosphate (lysophosphatidic acid or LPA). Third, the enzyme 1-acyl-sn-glycerol-3-phosphate acyltransferase converts LPA into phosphatidic acid (PA or 1,2-diacyl-sn-glycerol 3-phosphate) by esterifying an acyl-group to the sn-2 position of the glycerol backbone. PA is then transferred to the inner mitochondrial membrane to continue cardiolipin synthesis. Fourth, magnesium-dependent phosphatidate cytidylyltransferase catalyzes the conversion of PA into CDP-diacylglycerol. Fifth, CDP-diacylglycerol--glycerol-3-phosphate 3-phosphatidyltransferase synthesizes phosphatidylglycerophosphate (PGP). Sixth, phosphatidylglycerophosphatase and protein-tyrosine phosphatase dephosphorylates PGP to form phosphatidylglycerol (PG). Last, cardiolipin synthase catalyzes the synthesis of cardiolipin by transferring a phosphatidyl group from a second CDP-diacylglycerol to PG. It requires a divalent metal cation cofactor.

References
PMID 16678169, PMID 21173190, PMID 22409430, PMID 16460752, PMID 24549054, PMID 7772607, PMID 14702039, PMID 17974005